504_or_mb1_mdr_rdr_dp_mb2_lib_bz_fix (JorgeAEP/JorgeEspejel_MasterThesis): Fatty Acid Degradation
Organism: an organism or community that the file does not name
6 reactions and 5 genes.
The model file names no subsystems; reactions are grouped by the subsystem or pathway that their identifiers have in BiGG, VMH, KEGG or MetaCyc, so a group may be only a fragment of its pathway.

reaction | equation | compartment | EC | gene rule | PMID
ACOAD1: Acyl-CoA dehydrogenase (butanoyl-CoA) | Crotonoyl-CoA + H+ + NADH → Butanoyl-CoA + NAD+ | cytosol | 1.3.1.44, 1.3.1.9, 1.3.99.2 | BJFLDI_00086 or BJFLDI_04238 | -
ACOAD2: Acyl-CoA dehydrogenase (hexanoyl-CoA) | H+ + Trans-Hex-2-enoyl-CoA + NADH ⇌ Hexanoyl-CoA (n-C6:0CoA) + NAD+ | cytosol | 1.3.1.44 | BJFLDI_04238 | -
ACOAD3: Acyl-CoA dehydrogenase (octanoyl-CoA) | NAD+ + Octanoyl-CoA (n-C8:0CoA) ⇌ H+ + NADH + Trans-Oct-2-enoyl-CoA | cytosol | 1.3.99.3 | BJFLDI_04238 | -
FACOAL140: Fatty acid  CoA ligase  tetradecanoate | ATP + CoA + Tetradecanoate (n-C14:0) → AMP + Diphosphate + Tetradecanoyl-CoA (n-C14:0CoA) | cytosol | - | BJFLDI_02795 or BJFLDI_03514 | -
ACOAD6: Acyl-CoA dehydrogenase (tetradecanoyl-CoA) | NAD+ + Tetradecanoyl-CoA (n-C14:0CoA) ⇌ H+ + NADH + Trans-Tetradec-2-enoyl-CoA | cytosol | 1.3.99.3 | BJFLDI_04238 | -
HBCE: 3 hydroxyacyl CoA dehydratase  3 hydroxybutanoyl CoA | (S)-3-Hydroxybutanoyl-CoA ⇌ (R)-3-Hydroxybutyryl-CoA | cytosol | - | BJFLDI_03741 | -

Genes: BJFLDI_00086, BJFLDI_04238, BJFLDI_02795, BJFLDI_03514, BJFLDI_03741